Pathway: Biosynthesis of nucleotide sugars - Vibrio vulnificus MO6-24/O
KEGG pathway vvm01250
Organism: Vibrio vulnificus MO6-24/O (Prokaryotes > Bacteria > other Gammaproteobacteria > Vibrio)
Derived from the reference map by orthology, which does not show that the pathway is active here.
Only part of this genome's gene assignments is listed here.
Class: Pathway map

UDP-MurNAc biosynthesis, Fru-6P => UDP-MurNAc (module M00995, complete in this genome)
Step 1: D-Fructose 6-phosphate => D-Glucosamine 6-phosphate. L-Glutamine + D-Fructose 6-phosphate <=> L-Glutamate + D-Glucosamine 6-phosphate (R00768, EC 2.6.1.16). Catalysed by glutamine---fructose-6-phosphate transaminase (isomerizing): VVMO6_02636.
Step 2: D-Glucosamine 6-phosphate => alpha-D-Glucosamine 1-phosphate. alpha-D-Glucosamine 1-phosphate <=> D-Glucosamine 6-phosphate (R02060, EC 5.4.2.10). Catalysed by phosphoglucosamine mutase: VVMO6_00590.
Step 3: alpha-D-Glucosamine 1-phosphate => N-Acetyl-alpha-D-glucosamine 1-phosphate. Acetyl-CoA + alpha-D-Glucosamine 1-phosphate <=> CoA + N-Acetyl-alpha-D-glucosamine 1-phosphate (R05332, EC 2.3.1.157). Catalysed by bifunctional UDP-N-acetylglucosamine pyrophosphorylase / glucosamine-1-phosphate N-acetyltransferase: VVMO6_00014.
Step 4: N-Acetyl-alpha-D-glucosamine 1-phosphate => UDP-N-acetyl-alpha-D-glucosamine. UTP + N-Acetyl-alpha-D-glucosamine 1-phosphate <=> Diphosphate + UDP-N-acetyl-alpha-D-glucosamine (R00416, EC 2.7.7.23). Catalysed by bifunctional UDP-N-acetylglucosamine pyrophosphorylase / glucosamine-1-phosphate N-acetyltransferase: VVMO6_00014.
Step 5: UDP-N-acetyl-alpha-D-glucosamine => UDP-N-acetyl-3-(1-carboxyvinyl)-D-glucosamine. Phosphoenolpyruvate + UDP-N-acetyl-alpha-D-glucosamine <=> UDP-N-acetyl-3-(1-carboxyvinyl)-D-glucosamine + Orthophosphate (R00660, EC 2.5.1.7). Catalysed by UDP-N-acetylglucosamine 1-carboxyvinyltransferase: VVMO6_02675.
Step 6: UDP-N-acetyl-3-(1-carboxyvinyl)-D-glucosamine => UDP-N-acetylmuramate. UDP-N-acetylmuramate + NAD+ <=> UDP-N-acetyl-3-(1-carboxyvinyl)-D-glucosamine + NADH + H+ (R03191, EC 1.3.1.98). Catalysed by UDP-N-acetylmuramate dehydrogenase: VVMO6_00154. Alternatively: UDP-N-acetylmuramate + NADP+ <=> UDP-N-acetyl-3-(1-carboxyvinyl)-D-glucosamine + NADPH + H+ (R03192, EC 1.3.1.98). Catalysed by UDP-N-acetylmuramate dehydrogenase: VVMO6_00154.

ADP-LDmanHep biosynthesis, sedoheptulose-7P => ADP-LDmanHep (module M00064, complete in this genome)
Step 1: Sedoheptulose 7-phosphate <=> D-glycero-beta-D-manno-Heptose 7-phosphate (R05645, EC 5.3.1.28). Catalysed by D-sedoheptulose 7-phosphate isomerase: VVMO6_00781.
Step 2: D-glycero-beta-D-manno-Heptose 7-phosphate => D-glycero-beta-D-manno-Heptose 1,7-bisphosphate. ATP + D-glycero-beta-D-manno-Heptose 7-phosphate <=> ADP + D-glycero-beta-D-manno-Heptose 1,7-bisphosphate (R05646, EC 2.7.1.167). Catalysed by D-beta-D-heptose 7-phosphate kinase / D-beta-D-heptose 1-phosphate adenosyltransferase: VVMO6_02609.
Step 3: D-glycero-beta-D-manno-Heptose 1,7-bisphosphate => D-glycero-beta-D-manno-Heptose 1-phosphate. D-glycero-beta-D-manno-Heptose 1,7-bisphosphate + H2O <=> D-glycero-beta-D-manno-Heptose 1-phosphate + Orthophosphate (R05647, EC 3.1.3.82). Catalysed by D-glycero-D-manno-heptose 1,7-bisphosphate phosphatase: VVMO6_02329.
Step 4: D-glycero-beta-D-manno-Heptose 1-phosphate => ADP-D-glycero-beta-D-manno-heptose. ATP + D-glycero-beta-D-manno-Heptose 1-phosphate <=> Diphosphate + ADP-D-glycero-beta-D-manno-heptose (R05644, EC 2.7.7.70). Catalysed by D-beta-D-heptose 7-phosphate kinase / D-beta-D-heptose 1-phosphate adenosyltransferase: VVMO6_02609.
Step 5: ADP-D-glycero-beta-D-manno-heptose <=> ADP-L-glycero-beta-D-manno-heptose (R05176, EC 5.1.3.20). Catalysed by ADP-L-glycero-D-manno-heptose 6-epimerase: VVMO6_02792.

CMP-KDO biosynthesis, ribulose-5P => CMP-KDO (module M00063, complete in this genome)
Step 1: D-Ribulose 5-phosphate => D-Arabinose 5-phosphate. D-Arabinose 5-phosphate <=> D-Ribulose 5-phosphate (R01530, EC 5.3.1.13). Catalysed by arabinose-5-phosphate isomerase: VVMO6_02683.
Step 2: D-Arabinose 5-phosphate => 3-Deoxy-D-manno-octulosonate 8-phosphate. 3-Deoxy-D-manno-octulosonate 8-phosphate + Orthophosphate <=> Phosphoenolpyruvate + D-Arabinose 5-phosphate + H2O (R03254, EC 2.5.1.55). Catalysed by 2-dehydro-3-deoxyphosphooctonate aldolase (KDO 8-P synthase): VVMO6_02289.
Step 3: 3-Deoxy-D-manno-octulosonate 8-phosphate => 3-Deoxy-D-manno-octulosonate. 3-Deoxy-D-manno-octulosonate 8-phosphate + H2O <=> 3-Deoxy-D-manno-octulosonate + Orthophosphate (R03350, EC 3.1.3.45). Catalysed by 3-deoxy-D-manno-octulosonate 8-phosphate phosphatase (KDO 8-P phosphatase): VVMO6_02684.
Step 4: 3-Deoxy-D-manno-octulosonate => CMP-3-deoxy-D-manno-octulosonate. CTP + 3-Deoxy-D-manno-octulosonate <=> Diphosphate + CMP-3-deoxy-D-manno-octulosonate (R03351, EC 2.7.7.38). Catalysed by 3-deoxy-manno-octulosonate cytidylyltransferase (CMP-KDO synthetase): VVMO6_00960.

UDP-GalNAcA biosynthesis, UDP-GlcNAc => UDP-GalNAcA (module M01036, complete in this genome)
Step 1: UDP-N-acetyl-alpha-D-glucosamine => UDP-N-acetyl-2-amino-2-deoxy-D-glucuronate. UDP-N-acetyl-alpha-D-glucosamine + 2 NAD+ + H2O <=> UDP-N-acetyl-2-amino-2-deoxy-D-glucuronate + 2 NADH + 2 H+ (R00421, EC 1.1.1.136). Catalysed by UDP-N-acetyl-D-glucosamine/UDP-N-acetyl-D-galactosamine dehydrogenase: VVMO6_02776.
Step 2: UDP-N-acetyl-2-amino-2-deoxy-D-glucuronate <=> UDP-N-acetyl-D-galactosaminuronic acid (R08706, EC 5.1.3.45). Catalysed by UDP-N-acetylglucosamine/UDP-N-acetyl-alpha-D-glucosaminouronate 4-epimerase: VVMO6_02775.
Step 3: From the substrate of step 1: UDP-N-acetyl-alpha-D-glucosamine <=> UDP-N-acetyl-D-galactosamine (R00418, EC 5.1.3.7). Catalysed by UDP-N-acetylglucosamine/UDP-N-acetyl-alpha-D-glucosaminouronate 4-epimerase: VVMO6_02775.
Step 4: UDP-N-acetyl-D-galactosamine => UDP-N-acetyl-D-galactosaminuronic acid. UDP-N-acetyl-D-galactosamine + 2 NAD+ + H2O <=> UDP-N-acetyl-D-galactosaminuronic acid + 2 NADH + 2 H+ (R06894, EC 1.1.1.-). Catalysed by UDP-N-acetyl-D-glucosamine/UDP-N-acetyl-D-galactosamine dehydrogenase: VVMO6_02776.

UDP-QuiNAc biosynthesis, UDP-GlcNAc => UDP-QuiNAc (module M01009, complete in this genome)
Step 1: UDP-N-acetyl-alpha-D-glucosamine => UDP-2-acetamido-4-dehydro-2,6-dideoxyglucose. UDP-N-acetyl-alpha-D-glucosamine <=> UDP-2-acetamido-4-dehydro-2,6-dideoxyglucose + H2O (R10266, EC 4.2.1.135). Catalysed by UDP-N-acetylglucosamine 4,6-dehydratase: VVMO6_02764.
Step 2: UDP-2-acetamido-4-dehydro-2,6-dideoxyglucose => UDP-2-acetamido-2,6-dideoxy-alpha-D-glucose. UDP-2-acetamido-4-dehydro-2,6-dideoxyglucose + NADPH + H+ <=> UDP-2-acetamido-2,6-dideoxy-alpha-D-glucose + NADP+ (R12556, EC 1.1.1.426). Catalysed by UDP-N-acetyl-alpha-D-quinovosamine dehydrogenase: VVMO6_02766. Alternatively: UDP-2-acetamido-4-dehydro-2,6-dideoxyglucose + NADH + H+ <=> UDP-2-acetamido-2,6-dideoxy-alpha-D-glucose + NAD+ (R12760, EC 1.1.1.426). Catalysed by UDP-N-acetyl-alpha-D-quinovosamine dehydrogenase: VVMO6_02766.

UDP-Gal biosynthesis, Gal => UDP-Gal (module M00554, complete in this genome)
Step 1: alpha-D-Galactose => alpha-D-Galactose 1-phosphate. ATP + alpha-D-Galactose <=> ADP + alpha-D-Galactose 1-phosphate (R01092, EC 2.7.1.6). Catalysed by galactokinase: VVMO6_00665.
Step 2: alpha-D-Galactose 1-phosphate => UDP-alpha-D-galactose. UDP-glucose + alpha-D-Galactose 1-phosphate <=> D-Glucose 1-phosphate + UDP-alpha-D-galactose (R00955, EC 2.7.7.12). Catalysed by UDPglucose--hexose-1-phosphate uridylyltransferase: VVMO6_00664, VVMO6_04486.

CMP-Leg5Ac7Ala biosynthesis, UDP-GlcNAc => CMP-Leg5Ac7Ala (module M01012, partly present)
Step 1: UDP-N-acetyl-alpha-D-glucosamine => UDP-2-acetamido-4-dehydro-2,6-dideoxyglucose. Reaction R10266 (VVMO6_02764), as in step 1 of module M01009.
Step 2: UDP-2-acetamido-4-dehydro-2,6-dideoxyglucose => UDP-2-acetamido-4-amino-2,4,6-trideoxy-alpha-D-glucose. Reaction R04529.
Step 3: UDP-2-acetamido-4-amino-2,4,6-trideoxy-alpha-D-glucose => UDP-2-acetamido-4-(D-alanylamino)-2,4,6-trideoxy-alpha-D-glucopyranose. UDP-2-acetamido-4-amino-2,4,6-trideoxy-alpha-D-glucose + D-Alanine <=> UDP-2-acetamido-4-(D-alanylamino)-2,4,6-trideoxy-alpha-D-glucopyranose + H2O (R12557). Catalysed by UDP-N-acetylbacillosamine alanyltransferase: VVMO6_02805.
Step 4: UDP-2-acetamido-4-(D-alanylamino)-2,4,6-trideoxy-alpha-D-glucopyranose <=> UDP-2-acetamido-4-(D-alanylamino)-2,4,6-trideoxy-alpha-D-mannopyranose (R12558, EC 5.1.3.-). Catalysed by UDP-2-acetamido-4-(D-alanylamino)-2,4,6-trideoxy-alpha-D-glucose 2-epimerase: VVMO6_02803.
Step 5: UDP-2-acetamido-4-(D-alanylamino)-2,4,6-trideoxy-alpha-D-mannopyranose => 2-Acetamido-4-(D-alanylamino)-2,4,6-trideoxy-D-mannopyranose. Reaction R12559.
Step 6: 2-Acetamido-4-(D-alanylamino)-2,4,6-trideoxy-D-mannopyranose => 5-N-Acetyl-7-N-(D-alanyl)-legionaminic acid. 2-Acetamido-4-(D-alanylamino)-2,4,6-trideoxy-D-mannopyranose + Phosphoenolpyruvate + H2O <=> 5-N-Acetyl-7-N-(D-alanyl)-legionaminic acid + Orthophosphate (R12567, EC 2.5.1.-). Catalysed by 2-acetamido-4-(D-alanylamino)-2,4,6-trideoxy-D-mannopyranose transferase: VVMO6_02804.
Step 7: 5-N-Acetyl-7-N-(D-alanyl)-legionaminic acid => CMP-5-N-acetyl-7-N-(D-alanyl)-legionaminic acid. 5-N-Acetyl-7-N-(D-alanyl)-legionaminic acid + CTP <=> CMP-5-N-acetyl-7-N-(D-alanyl)-legionaminic acid + Diphosphate (R12562, EC 2.7.7.-). Catalysed by 5-N-acetyl-7-N-(D-alanyl)-legionaminic acid cytidylyltransferase: VVMO6_02799.

UDP-Glc biosynthesis, Glc => UDP-Glc (module M00549, partly present)
Step 1: alpha-D-Glucose => alpha-D-Glucose 6-phosphate. Reaction R01786 or R02189.
Step 2: alpha-D-Glucose 6-phosphate => D-Glucose 1-phosphate. D-Glucose 1-phosphate <=> alpha-D-Glucose 6-phosphate (R00959, EC 5.4.2.2). Catalysed by phosphoglucomutase: VVMO6_02207.
Step 3: D-Glucose 1-phosphate => UDP-glucose. UTP + D-Glucose 1-phosphate <=> Diphosphate + UDP-glucose (R00289, EC 2.7.7.9). Catalysed by UTP--glucose-1-phosphate uridylyltransferase: VVMO6_00358.

GDP-DDmanHep biosynthesis, sedoheptulose-7P => GDP-DDmanHep (module M01028, partly present)
Step 1: Sedoheptulose 7-phosphate <=> D-glycero-alpha-D-manno-Heptose 7-phosphate (R09769, EC 5.3.1.28). Catalysed by D-sedoheptulose 7-phosphate isomerase: VVMO6_00781.
Step 2: D-glycero-alpha-D-manno-Heptose 7-phosphate => D-glycero-alpha-D-manno-Heptose 1,7-bisphosphate. Reaction R09770.
Step 3: D-glycero-alpha-D-manno-Heptose 1,7-bisphosphate => D-glycero-alpha-D-manno-Heptose 1-phosphate. D-glycero-alpha-D-manno-Heptose 1,7-bisphosphate + H2O <=> D-glycero-alpha-D-manno-Heptose 1-phosphate + Orthophosphate (R09771, EC 3.1.3.83). Catalysed by D-glycero-D-manno-heptose 1,7-bisphosphate phosphatase: VVMO6_02329.
Step 4: D-glycero-alpha-D-manno-Heptose 1-phosphate => GDP-D-glycero-alpha-D-manno-heptose. Reaction R09772.

GDP-Man biosynthesis, Fru-6P => GDP-Man (module M01000, partly present)
Step 1: D-Fructose 6-phosphate <=> D-Mannose 6-phosphate. D-Mannose 6-phosphate <=> D-Fructose 6-phosphate (R00772, EC 5.3.1.8). Catalysed by mannose-6-phosphate isomerase: VVMO6_03149, VVMO6_03979.
Step 2: D-Mannose 6-phosphate <=> D-Mannose 1-phosphate (R01818, EC 5.4.2.8). Catalysed by phosphomannomutase: VVMO6_04028.
Step 3: D-Mannose 1-phosphate => GDP-mannose. Reaction R00885.

Further reactions
- UDP-N-acetyl-alpha-D-glucosamine => UDP-2-acetamido-2,6-dideoxy-beta-L-arabino-hexos-4-ulose. UDP-N-acetyl-alpha-D-glucosamine <=> UDP-2-acetamido-2,6-dideoxy-beta-L-arabino-hexos-4-ulose + H2O (R09697, EC 4.2.1.115). Catalysed by UDP-N-acetylglucosamine 4,6-dehydratase: VVMO6_02770.
- dTDP-4-dehydro-beta-L-rhamnose => dTDP-L-rhamnose. dTDP-L-rhamnose + NADP+ <=> dTDP-4-dehydro-beta-L-rhamnose + NADPH + H+ (R02777, EC 1.1.1.133). Catalysed by dTDP-4-dehydrorhamnose reductase: VVMO6_02769.
- 1,6-Anhydro-N-acetyl-beta-muramate => N-Acetylmuramic acid 6-phosphate. ATP + 1,6-Anhydro-N-acetyl-beta-muramate + H2O <=> ADP + N-Acetylmuramic acid 6-phosphate (R12755, EC 2.7.1.170). Catalysed by anhydro-N-acetylmuramic acid kinase: VVMO6_02493.
- UDP-glucose => UDP-glucuronate. UDP-glucose + H2O + 2 NAD+ <=> UDP-glucuronate + 2 NADH + 2 H+ (R00286, EC 1.1.1.22). Catalysed by UDPglucose 6-dehydrogenase: VVMO6_02763.
- N-Acetyl-D-glucosamine => N-Acetyl-D-glucosamine 6-phosphate. ATP + N-Acetyl-D-glucosamine <=> ADP + N-Acetyl-D-glucosamine 6-phosphate (R01201, EC 2.7.1.59). Catalysed by N-acetylglucosamine kinase: VVMO6_01476.
- UDP-N-acetyl-alpha-D-glucosamine <=> UDP-N-acetyl-D-mannosamine (R00420, EC 5.1.3.14). Catalysed by UDP-N-acetylglucosamine 2-epimerase (non-hydrolysing): VVMO6_02768.
- UDP-glucose <=> UDP-alpha-D-galactose (R00291, EC 5.1.3.2). Catalysed by UDP-glucose 4-epimerase: VVMO6_00287, VVMO6_00663, VVMO6_04487.
- D-Glucose 1-phosphate => ADP-glucose. ATP + D-Glucose 1-phosphate <=> Diphosphate + ADP-glucose (R00948, EC 2.7.7.27). Catalysed by glucose-1-phosphate adenylyltransferase: VVMO6_01000, VVMO6_03714.
- alpha-D-Glucose 6-phosphate <=> D-Fructose 6-phosphate (R13199, EC 5.3.1.9). Catalysed by glucose-6-phosphate isomerase: VVMO6_00338.

Modules complete in this genome
- CMP-KDO biosynthesis, ribulose-5P => CMP-KDO (M00063)
- ADP-LDmanHep biosynthesis, sedoheptulose-7P => ADP-LDmanHep (M00064)
- UDP-Gal biosynthesis, Gal => UDP-Gal (M00554)
- UDP-GlcNAc biosynthesis, prokaryotes, Fru-6P => UDP-GlcNAc (M00909)
- UDP-MurNAc biosynthesis, Fru-6P => UDP-MurNAc (M00995)
- UDP-GalNAcA biosynthesis, UDP-GlcNAc => UDP-GalNAcA (M01036)
- UDP-QuiNAc biosynthesis, UDP-GlcNAc => UDP-QuiNAc (M01009)
